One subsystem of Lactobacillus rhamnosus strain AMC010 (Tjmoutinho/Lactobacillus), a genome-scale metabolic model of Lacticaseibacillus rhamnosus: 7 reactions and 4 genes.
The model file names no subsystems; reactions are grouped by the subsystem or pathway that their identifiers have in BiGG, VMH, KEGG or MetaCyc, so a group may be only a fragment of its pathway.

- H2O + NAD + 3-Methylsalicylaldehyde <-> NADH + 2 H+ + 3-Methylsalicylate in the cytosol. rxn04723 (EC 1.2.1.-), encoded by 47715_._246_._peg_._2963.
- NAD + (2-Naphthyl)methanol <-> NADH + H+ + 2-Naphthaldehyde in the cytosol. (2-naphthyl)methanol:NAD+ oxidoreductase (EC 1.1.1.1), encoded by 47715_._246_._peg_._1122 or 47715_._246_._peg_._3138 or 47715_._246_._peg_._3519.
- H2O + NAD + 2-Naphthaldehyde <-> NADH + 2 H+ + 2-Naphthoic acid in the cytosol. rxn04737 (EC 1.2.1.-), encoded by 47715_._246_._peg_._2963.
- H2O + NAD + Salicylaldehyde <-> NADH + 2 H+ + SALC in the cytosol. salicylaldehyde:NAD+ oxidoreductase (EC 1.2.1.-, 1.2.1.65), encoded by 47715_._246_._peg_._2963.
- NAD + 1-Naphthalenemethanol <-> NADH + H+ + 1-Naphthaldehyde in the cytosol. 1-hydroxymethylnaphthalene:NAD+ oxidoreductase (EC 1.1.1.1), encoded by 47715_._246_._peg_._1122 or 47715_._246_._peg_._3138 or 47715_._246_._peg_._3519.
- H2O + NAD + 1-Naphthaldehyde <-> NADH + 2 H+ + 1-Naphthoic acid in the cytosol. rxn04727 (EC 1.2.1.-), encoded by 47715_._246_._peg_._2963.
- H2O + NAD + 4-Hydroxymethylsalicylaldehyde <-> NADH + 2 H+ + 4-Hydroxymethylsalicylate in the cytosol. rxn04744 (EC 1.2.1.-), encoded by 47715_._246_._peg_._2963.

Genes: 47715_._246_._peg_._2963, 47715_._246_._peg_._1122, 47715_._246_._peg_._3138, 47715_._246_._peg_._3519

Subsystem: Naphthalene degradation